One subsystem of Alkaliphilus_0 (cgj-tang/MAMBO_MCMC_run), a genome-scale metabolic model of Alkaliphilus metalliredigens QYMF: 11 reactions and 17 genes.
The model file names no subsystems; reactions are grouped by the subsystem or pathway that their identifiers have in BiGG, VMH, KEGG or MetaCyc, so a group may be only a fragment of its pathway.

- ATP + D-Ribulose <=> ADP + H+ + D-Ribulose5-phosphate in the cytosol_0. ATP:D-ribulose 5-phosphotransferase (EC 2.7.1.16, 2.7.1.47), encoded by fig|293826.6.peg.1297.
- L-Arabinose <=> L-Ribulose in the cytosol_0. L Arabinose aldose ketose isomerase (EC 5.3.1.4), encoded by fig|293826.6.peg.2145.
- Xylose <=> D-Lyxulose in the cytosol_0. D xylose aldose ketose isomerase (EC 5.3.1.5), encoded by (fig|293826.6.peg.3910) or (fig|293826.6.peg.1430).
- ATP + D-Lyxulose <=> ADP + H+ + D-Xylulose5-phosphate in the cytosol_0. ATP:D-xylulose 5-phosphotransferase (EC 2.7.1.17), encoded by (fig|293826.6.peg.3908) or (fig|293826.6.peg.622).
- UTP + Glucose-1-phosphate <=> PPi + UDP-glucose in the cytosol_0. UTP:alpha-D-glucose-1-phosphate uridylyltransferase (EC 2.7.7.9), encoded by (fig|293826.6.peg.309) or (fig|293826.6.peg.392).
- D-Galacturonate <=> D-Tagaturonate in the cytosol_0. D Galacturonate aldose ketose isomerase (EC 5.3.1.12), encoded by fig|293826.6.peg.1339.
- NAD + D-Altronate <=> NADH + H+ + D-Tagaturonate in the cytosol_0. D-Altronate:NAD+ 3-oxidoreductase (EC 1.1.1.58), encoded by (fig|293826.6.peg.940) or (fig|293826.6.peg.583) or (fig|293826.6.peg.941).
- NAD + D-Mannonate <=> NADH + H+ + D-Fructuronate in the cytosol_0. D-Mannonate:NAD+ 5-oxidoreductase (EC 1.1.1.57), encoded by (fig|293826.6.peg.1341) or (fig|293826.6.peg.3897).
- Glucuronate <=> D-Fructuronate in the cytosol_0. D glucuronate aldose ketose isomerase (EC 5.3.1.12), encoded by fig|293826.6.peg.1339.
- D-Mannonate => H2O + 2-keto-3-deoxygluconate in the cytosol_0. D-mannonate hydro-lyase (EC 4.2.1.8), encoded by (fig|293826.6.peg.3898) or (fig|293826.6.peg.1340).
- NAD + 2-keto-3-deoxygluconate <=> NADH + H+ + 2,5-Diketo-3-deoxy-D-gluconate in the cytosol_0. 2-Dehydro-3-deoxy-D-gluconate:NAD+ 5-oxidoreductase (EC 1.1.1.125, 1.1.1.127), encoded by fig|293826.6.peg.938.

Subsystem: Pentose and glucuronate interconversions